AGORA2 Campylobacter jejuni subsp jejuni LMG 23211: Tryptophan metabolism
Organism: Campylobacter jejuni subsp jejuni LMG 23211
13 reactions and 17 genes.

1. 2-Aminomuconate Reductase (AMCOXO), EC 1.5.1.-
   2-aminomuconate(2-) + Water + proton + Nicotinamide adenine dinucleotide phosphate - reduced → 2-oxoadipate(2-) + Nicotinamide adenine dinucleotide phosphate + Ammonium  (cytosol)
   Genes: WP_002936518.1
   KEGG R01938; MetaNetX MNXR95807

2. anthranilate synthase (ANS), EC 4.1.3.27
   chorismate + L-glutamine → anthranilate + L-glutamate + proton + Pyruvate  (cytosol)
   Genes: 889238.3.535_1.peg or 889238.3.536_2_5.peg
   MetaNetX MNXR32743

3. anthranilate phosphoribosyltransferase (ANPRT), EC 2.4.2.18
   anthranilate + 5-Phospho-alpha-D-ribose 1-diphosphate → Diphosphate + N-(5-Phospho-D-ribosyl)anthranilate  (cytosol)
   Genes: 889238.3.536_2_5.peg
   MetaNetX MNXR68365

4. phosphoribosylanthranilate isomerase (PRAI), EC 5.3.1.24
   N-(5-Phospho-D-ribosyl)anthranilate ⇌ 1-(2-Carboxyphenylamino)-1-deoxy-D-ribulose 5-phosphate  (cytosol)
   Genes: 889238.3.537_6.peg
   MetaNetX MNXR4422

5. indole-3-glycerol-phosphate synthase (IGPS), EC 4.1.1.48
   1-(2-Carboxyphenylamino)-1-deoxy-D-ribulose 5-phosphate + proton → C-(3-Indolyl)-glycerol 3-phosphate + Carbon dioxide + Water  (cytosol)
   Genes: 889238.3.1136_9.peg
   MetaNetX MNXR3091

6. tryptophan synthase (indoleglycerol phosphate) (TRPS1), EC 4.2.1.20
   C-(3-Indolyl)-glycerol 3-phosphate + L-serine → Glyceraldehyde 3-phosphate + Water + L-tryptophan  (cytosol)
   Genes: 889238.3.538_11.peg or 889238.3.539_10.peg
   MetaNetX MNXR7565

7. (1S,2R)-1-C-(indol-3-yl)glycerol 3-phosphate (TRPS3r), EC 4.2.1.20
   C-(3-Indolyl)-glycerol 3-phosphate ⇌ Glyceraldehyde 3-phosphate + Indole  (cytosol)
   Genes: (CJE96_RS05955 and CJE96_RS05960) or CJE96_RS00540
   MetaNetX MNXR9546

8. tryptophan synthase (indole) (TRPS2), EC 4.2.1.122, 4.2.1.20
   Indole + L-serine → Water + L-tryptophan  (cytosol)
   Genes: (CJE96_RS05960 and CJE96_RS05955) or CJE96_RS00540

9. anthranilate synthase 2 (ANS2), EC 4.1.3.27
   chorismate + Ammonium → anthranilate + Water + proton + Pyruvate  (cytosol)
   Genes: CJE96_RS05970 and CJE96_RS05975
   MetaNetX MNXR81688

10. 5-(2-Formylethyl)-4,6-dihydroxypicolinate: NADP+ Oxidoreductase (FEDHPNTOR)
   5-(beta-Formylethyl)-4,6-dihydroxypicolinate + Water + Nicotinamide adenine dinucleotide phosphate ⇌ 5-(beta-Carboxyethyl)-4,6-dihydroxypicolinate + 2 proton + Nicotinamide adenine dinucleotide phosphate - reduced  (cytosol)
   Genes: CJE96_RS07030 or WP_002866058.1

11. 5-(2-Formylethyl)-4,6-dihydroxypicolinate: NAD+ Oxidoreductase (FEDHPOR)
   5-(beta-Formylethyl)-4,6-dihydroxypicolinate + Water + Nicotinamide adenine dinucleotide ⇌ 5-(beta-Carboxyethyl)-4,6-dihydroxypicolinate + 2 proton + Nicotinamide adenine dinucleotide - reduced  (cytosol)
   Genes: CJE96_RS07030 or WP_002866058.1

12. Catalase (HMR_4227), EC 1.11.1.6
   2 3-hydroxyanthranilate + 4 O2 → Cinnavalininate + 2 Hydrogen peroxide + 4 proton + 2 superoxide  (cytosol)
   Genes: CJE96_RS08455 or WP_002936345.1
   KEGG R02670

13. Picolinic Acid Decarboxylase (PCLAD), EC 4.1.1.45
   cis,cis-2-amino-3-(3-oxoprop-1-enyl)but-2-enedioate + proton → 2-aminomuconate 6-semialdehyde(1-) + Carbon dioxide  (cytosol)
   Genes: WP_002936529.1
   Rhea 16560; KEGG R04323; MetaNetX MNXR102410